352 (emmaatlls/git_repository_emma), a genome-scale metabolic model of an organism or community that the file does not name: subsystems with one or two reactions
The model file names no subsystems; reactions are grouped by the subsystem or pathway that their identifiers have in BiGG, VMH, KEGG or MetaCyc, so a group may be only a fragment of its pathway.

Lipid Metabolism
- R-3-Hydroxybutanoyl-acyl-carrier protein ⇌ But-2-enoyl-[acyl-carrier protein] + H2O in the cytosol. 3R-3-Hydroxybutanoyl-acyl-carrier-protein hydro-lyase, no gene assigned.
- NADP+ + R-3-Hydroxybutanoyl-acyl-carrier protein ⇌ Acetoacetyl-ACP + H+ + NADPH in the cytosol. 3R-3-Hydroxybutanoyl-acyl-carrier protein NADP oxidoreductase, encoded by HDIOOA_04026.

Benzoate degradation
- CoA + 3-Oxoadipyl-CoA → Acetyl-CoA + Succinyl-CoA in the cytosol. 3-oxoadipyl-CoA thiolase (EC 2.3.1.16, 2.3.1.174), encoded by HDIOOA_02846 or HDIOOA_04088 or HDIOOA_04895.
- 4-Carboxymuconolactone + H+ → 5-Oxo-4,5-dihydrofuran-2-acetate + CO2 in the cytosol. 4 carboxymuconolactone decarboxylase (EC 4.1.1.44), encoded by HDIOOA_00030.

Urea cycle and metabolism of amino groups
- 4-Aminobutanal + H2O + NADP+ ⇌ 4-Aminobutanoate + 2 H+ + NADPH in the cytosol. 4-Aminobutyraldehyde:NAD+ oxidoreductase (EC 1.2.1.3), encoded by HDIOOA_01152 or HDIOOA_02230 or HDIOOA_03227.

Aromatic Acid Breakdown
- 4-Hydroxyphenylacetaldehyde + H2O + NAD+ ⇌ 4-Hydroxyphenylacetate + 2 H+ + NADH in the cytosol. Aldehyde dehydrogenase  4 hydroxyphenylacetaldehyde  NAD (EC 1.2.1.53), encoded by HDIOOA_01152.
- 5-Carboxy-2-oxohept-3-enedioate + H+ → 2-Hydroxyhepta-2-4-dienedioate + CO2 in the cytosol. OPET decarboxylase, encoded by HDIOOA_03814 or HDIOOA_04479.

Cofactor and Prosthetic Group Biosynthesis, Thiamine Metabolism
- 4-Hydroxy-benzyl alcohol + NAD+ ⇌ 4-Hydroxybenzaldehyde + H+ + NADH in the cytosol. 4 hydroxy benzyl alcohol dehydrogenase, no gene assigned.

Alternate Carbon and Nitrogen source, Hydroxy proline metabolism
- Trans 4 Hydroxy L proline ⇌ Cis 4 Hydroxy D proline in the cytosol. 4 hydroxyproline epimerase, encoded by HDIOOA_02088.

PHB byosynthesis
- Acetoacetyl-CoA + H+ + NADPH ⇌ (R)-3-Hydroxybutyryl-CoA + NADP+ in the cytosol. Acetoacetyl CoA reductase (EC 1.1.1.36), encoded by HDIOOA_03458.

Aminosugars metabolism
- N-Acetyl-D-glucosamine 6-phosphate ⇌ N-Acetyl-D-glucosamine 1-phosphate in the cytosol. Phosphoacetylglucosamine mutase (EC 5.4.2.3), no gene assigned.

Amino acid metabolism: Valine, Leucine and Isoleucine biosynthesis
- 2-(alpha-Hydroxyethyl)thiamine diphosphate + Pyruvate → (S)-2-Acetolactate + Thiamine diphosphate in the cytosol. Acetolactate synthase (step 2), encoded by HDIOOA_00170 or HDIOOA_00756 or HDIOOA_00757.

Riboflavin metabolism
- FMN C17H19N4O9P + H2O → Phosphate + Riboflavin C17H20N4O6 in the cytosol. Acid phosphatase (FMN) (EC 3.1.3.102, 3.1.3.2), encoded by HDIOOA_00805 or HDIOOA_01744 or HDIOOA_04800.
- GTP + 3 H2O → 2 5 Diamino 6 hydroxy 4 5 phosphoribosylamino pyrimidine + Formate + 2 H+ + Diphosphate in the cytosol. GTP cyclohydrolase II, encoded by HDIOOA_00436 or HDIOOA_04753.

Vitamins & Cofactor Biosynthesis
- Acyl carrier protein + H2O → Apoprotein + 2 H+ + Pantetheine 4'-phosphate in the cytosol. [acyl-carrier-protein] phosphodiesterase (EC 3.1.4.14), encoded by HDIOOA_00675 or HDIOOA_03018.
- Adenosyl cobinamide + H2O ⇌ Adenosyl-cobyric acid + 1-Aminopropan-2-ol in the cytosol. MNXR85327 (EC 3.5.1.90), no gene assigned.

Alternate Carbon, Butanediol Metabolism
- R Acetoin + CoA + NAD+ → Acetaldehyde + Acetyl-CoA + H+ + NADH in the cytosol. Acetoin dehydrogenase, encoded by HDIOOA_01745 or HDIOOA_01747 or (HDIOOA_01006 and HDIOOA_02866).

Nucleotides and nucleic acids
- ATP + Deoxycytidine → ADP + DCMP + H+ in the cytosol. Deoxycytidine kinase (EC 2.7.1.145, 2.7.1.213, 2.7.1.74), no gene assigned.
- 2 H2O + O2 + Urate → Allantoin + CO2 + Hydrogen peroxide in the cytosol. Uricase (EC 1.7.3.3), encoded by HDIOOA_01828.

Purine synthesis
- Adenosine + GTP → AMP + GDP + H+ in the cytosol. Adenosine kinase, encoded by HDIOOA_03944.
- Adenosine + DGTP → AMP + DGDP + H+ in the cytosol. Adenosine kinase, encoded by HDIOOA_03944.

Phosphonate and phosphinate metabolism
- 2-Aminoethylphosphonate + Pyruvate ⇌ L-Alanine + Phosphonoacetaldehyde + H+ in the cytosol. 2 aminoethylphosphonate pyruvate transaminase, encoded by HDIOOA_03234.
- H2O + Phosphonoacetaldehyde → Acetaldehyde + Phosphate in the cytosol. Phosphonoacetaldehyde hydrolase, no gene assigned.

Coenzymes and prosthetic groups
- 5-amino-1-(5-phospho-D-ribosyl)imidazole + H2O → 4-Amino-5-hydroxymethyl-2-methylpyrimidine + Glycolaldehyde + 0.5 O2 + Phosphate in the cytosol. 4 amino 5 hydroxymethyl 2 methylpyrimidine synthetase, encoded by HDIOOA_03036.

TCA cycle
- Dihydrolipoamide + NAD+ → H+ + Lipoamide + NADH in the cytosol. Pyruvate dehydrogenase (dihydrolipoamide dehydrogenase) reversible (EC 1.8.1.4), encoded by HDIOOA_00242.
- 2-Oxoglutarate + H+ + Lipoamide ⇌ CO2 + S Succinyldihydrolipoamide in the cytosol. Oxoglutarate dehydrogenase (lipoamide) (EC 1.2.4.2), encoded by HDIOOA_00239.

1 2 Propanediol Catabolism
- H+ + NADH + Propanal ⇌ NAD+ + 1-Propanol in the cytosol. Alcohol dehydrogenase Propanal (EC 1.1.1.1, 1.1.1.2, 1.1.1.202, 1.1.1.21, 1.1.1.51), encoded by HDIOOA_00523 or HDIOOA_03229.

Ubiquinone Biosynthesis
- 2-Demethylmenaquinone 8 + S-Adenosyl-L-methionine + H+ → S-Adenosyl-L-homocysteine + Menaquinol 8 in the cytosol. S-adenosylmethione:2-demthylmenaquinone methyltransferase (menaquinone 8), encoded by HDIOOA_01927.

beta-Alanine metabolism
- L-Carnosine + H2O → Beta-Alanine + L-Histidine in the cytosol. Nalpha-(beta-alanyl)-L-histidine hydrolase IR, encoded by HDIOOA_00913 or HDIOOA_00942 or HDIOOA_02951 or HDIOOA_03104.
- Beta-Alanine + Pyruvate ⇌ L-Alanine + Malonate semialdehyde in the cytosol. B alanine pyruvate aminotransferase (EC 2.6.1.18), encoded by HDIOOA_03509.

Cofactor and Prosthetic Group Biosynthesis, Pantothenate and CoA Biosynthesis
- ATP + H+ + Pantetheine 4'-phosphate → Dephospho-CoA + Diphosphate in the cytosol. ATP:pantetheine-4'-phosphate adenylyltransferase (EC 2.7.7.3), encoded by HDIOOA_04133.

Urea cycle/amino group metabolism
- L-Arginine + H2O → Ornithine + Urea in the cytosol. Arginase (EC 3.5.3.1), encoded by HDIOOA_02691.

ROS Detoxification
- 2 Hydrogen peroxide → 2 H2O + O2 in the cytosol. Catalase (EC 1.11.1.21, 1.11.1.6), encoded by HDIOOA_00595 or HDIOOA_01333.
- 2 H+ + 2 Superoxide anion → Hydrogen peroxide + O2 in the cytosol. Superoxide dismutase (EC 1.15.1.1), encoded by HDIOOA_00384 or HDIOOA_01489 or HDIOOA_03092.

Cellulose Metabolism
- Cellobiose + Phosphate ⇌ D-Glucose 1-phosphate + D-Glucose in the cytosol. Cellobiose phosphorylase (EC 2.4.1.20), encoded by HDIOOA_01607.

Other function
- Choline + FAD → Betaine aldehyde + FADH2 in the cytosol. Choline dehydrogenase  FAD dependent (EC 1.1.99.1), encoded by HDIOOA_03229.

Carbon metabolism
- Carbon monoxide + 2 Oxidized ferredoxin + H2O ⇌ CO2 + 2 Reduced ferredoxin + 2 H+ in the cytosol. MNXR26399, no gene assigned.

Sulfite metabolism
- Hydrogen cyanide + Thiosulfate → H+ + Sulfite + Thiocyanate in the cytosol. Cyanide sulfurtransferase (EC 2.8.1.1), encoded by HDIOOA_01900 or HDIOOA_03718 or HDIOOA_04441 or HDIOOA_04515 or HDIOOA_04828.
- Mercaptopyruvate + Sulfite → Pyruvate + Thiosulfate in the cytosol. 3-Mercaptopyruvate:Cyanide Sulfurtransferase, no gene assigned.

Aromatic Compounds Degradation, Phenylacetyl CoA Catabolom
- 2 Ferricytochrome c C42H52FeN8O6S2 [cytosol] + Reduced pyrroloquinoline-quinone [periplasm] → 2 Ferrocytochrome c C42H53FeN8O6S2 [cytosol] + Pyrroloquinoline-quinone [periplasm]. Cytochrome c reductase  pqq dependent, no gene assigned.
- H2O + Phenethylamine + Pyrroloquinoline-quinone → Ammonium + Phenylacetaldehyde + Reduced pyrroloquinoline-quinone in the periplasm. Phenethylamine pqq  oxidoreductase  deaminating, encoded by HDIOOA_00929.

Alternate Carbon and Nitrogen source, Ectoine Metabolism
- L-2,4-Diaminobutanoate + 2-Oxoglutarate + H+ ⇌ L-Aspartate 4-semialdehyde + L-Glutamate in the cytosol. DABA aminotransferase, encoded by HDIOOA_02270.

Fatty acid biosynthesis
- 2 H+ + 2 NADPH + 2 O2 + Phosphatidylethanolamine (dihexadecanoyl, n-C16:0) → 4 H2O + 2 NADP+ + Phosphatidylethanolamine (dihexadec-9enoyl, n-C16:1) in the cytosol. PE160 desaturase  pe C160  pe C161d9, encoded by HDIOOA_01725.
- 2 H+ + 2 NADPH + 2 O2 + Phosphatidylglycerol (dihexadecanoyl, n-C16:0) → 4 H2O + 2 NADP+ + Phosphatidylglycerol (dihexadec-9-enoyl, n-C16:1) in the cytosol. PG160 desaturase  pg C160  pg C161d9, encoded by HDIOOA_01725.

Lysine biosynthesis
- 2,3-Dihydrodipicolinate + H+ + NADH → NAD+ + 2,3,4,5-Tetrahydrodipicolinate in the cytosol. Dihydrodipicolinate reductase (NADH) reversible (EC 1.3.1.26), encoded by HDIOOA_02686.

Folate biosynthesis
- Dihydroneopterin → 2 Amino 4 hydroxy 6 hydroxymethyl 7 8 dihydropteridine + Glycolaldehyde in the cytosol. Dihydroneopterin aldolase, encoded by HDIOOA_02449.
- 2 Amino 4 hydroxy 6 hydroxymethyl 7 8 dihydropteridine + 4-Aminobenzoate → Dihydropteroate + H2O in the cytosol. Dihydropteroate synthase, encoded by HDIOOA_00880.

Inositol Metabolism
- D-2,3-Diketo 4-deoxy-epi-inositol + H2O → 2-Deoxy-5-keto-D-gluconic acid + H+ in the cytosol. D-2,3-Diketo 4-deoxy-epi-inositol dehydratase (EC 3.7.1), no gene assigned.
- CoA + Malonate semialdehyde + NAD+ → Acetyl-CoA + CO2 + NADH in the cytosol. Methylmalonate-semialdehyde dehydrogenase (malonic semialdehyde) (EC 1.2.1.18, 1.2.1.27), encoded by HDIOOA_03427.

NAD Metabolism
- Deamino-NAD+ + H2O → AMP + 2 H+ + Nicotinate D-ribonucleotide in the cytosol. Deamino-NAD+ nucleotidohydrolase (EC 3.6.1.22, 3.6.1.9), encoded by HDIOOA_04870.
- ATP + Deamino-NAD+ + L-Glutamine + H2O → AMP + L-Glutamate + H+ + NAD+ + Diphosphate in the cytosol. Nicotinate-mononucleotide adenylyltransferase (EC 6.3.5.1), encoded by HDIOOA_00765 or HDIOOA_03424.

Energy Metabolism
- FADH2 + Menaquinone 8 → FAD + Menaquinol 8 in the cytosol. Menaquinone:FAD oxidoreductase, encoded by HDIOOA_02312.
- Formate [periplasm] + 3 H+ [cytosol] + Menaquinone 8 [cytosol] → CO2 [periplasm] + 2 H+ [periplasm] + Menaquinol 8 [cytosol]. Formate Dehydrogenase (menaquinone-8) (periplasm) 2 protons (EC 1.2.2.1), encoded by HDIOOA_01865.

Formaldehyde Metabolism
- 2 Formaldehyde + H2O → Formate + H+ + Methanol in the cytosol. Formaldehyde dismutase, encoded by HDIOOA_02306.

Methane metabolism
- Formate + NAD+ → CO2 + NADH in the cytosol. Formate dehydrogenase (EC 1.2.1.2), encoded by HDIOOA_01152 or HDIOOA_01860 or HDIOOA_01862 or HDIOOA_01871 or (HDIOOA_01860 and HDIOOA_01871) or (HDIOOA_01860 and HDIOOA_03733).

Membrane bioenergetics
- FMN C17H19N4O9P + H+ + NADPH → Flavin mononucleotide reduced C17H21N4O9P + NADP+ in the cytosol. FMN reductase  NADPH dependent, no gene assigned.
- 2 H+ [cytosol] + Menaquinol 7 [cytosol] + Nitrate [cytosol] → H2O [cytosol] + 2 H+ [extracellular space] + Menaquinone 7 [cytosol] + Nitrite [cytosol]. Nitrate reductase, encoded by HDIOOA_01224.

Photosynthesis
- 2 Reduced ferredoxin + H+ + NADP+ ⇌ 2 Oxidized ferredoxin + NADPH in the cytosol. Ferredoxin---NADP+ reductase (EC 1.18.1.2), encoded by HDIOOA_01388.

PEP-dependent transporter
- L-fuculose [extracellular space] + Phosphoenolpyruvate [cytosol] → L-Fuculose 1-phosphate [cytosol] + Pyruvate [cytosol]. FUCpts, no gene assigned.
- Phosphoenolpyruvate [cytosol] + D-Sorbitol [extracellular space] → Pyruvate [cytosol] + D-Sorbitol 6-phosphate [cytosol]. D-sorbitol transport via PEP:Pyr PTS, encoded by HDIOOA_02768 or (HDIOOA_02768 and HDIOOA_02769).

Galactose metabolism
- D-Galactose 6-phosphate ⇌ D-Tagatose 6-phosphate in the cytosol. Galactose-6-phosphate isomerase, no gene assigned.
- Beta D-Galactose → D-Galactose in the cytosol. Aldose 1-epimerase (galactose) (EC 5.1.3.3), encoded by HDIOOA_01017.

Vitamin B12 and protoheme metabolism
- Adenosyl cobinamide + GTP ⇌ Adenosyl cobinamide phosphate + GDP + H+ in the cytosol. GDOCBIK, no gene assigned.

Membrane Metabolism
- 5 L Glutamyl L alanine → 5-Oxoproline + L-Alanine in the cytosol. GGLUCT2, no gene assigned.

Putative Transporters
- D-Glucarate [extracellular space] + H+ [extracellular space] → D-Glucarate [cytosol] + H+ [cytosol]. D-glucarate transport via proton symport, reversible, no gene assigned.

Amino acid metabolism: Alanine, Aspartate and Glutamate metabolism
- 2-Oxoglutarate + 2 Reduced ferredoxin + L-Glutamine + 2 H+ → 2 Oxidized ferredoxin + 2 L-Glutamate in the cytosol. Glutamate synthase (ferredoxin), encoded by HDIOOA_03435.

Calvin cycle/Pentose phosphate pathway
- (R)-S-Lactoylglutathione ⇌ Reduced glutathione + Methylglyoxal in the cytosol. Glyoxalase I; Ni-dependent (EC 4.4.1.5), encoded by HDIOOA_01484.

Hydrogen production
- H+ + NADPH ⇌ Hydrogen + NADP+ in the cytosol. Bidirectional [NiFe] Hydrogenase (EC 1.12.1.3, 1.12.1.5), encoded by HDIOOA_01872.

Aromatic Compounds Degradation, Toluene Pathway
- 4-Hydroxy-2-oxohexanoic acid → Propanal + Pyruvate in the cytosol. 4-hydroxy-2-oxopentanoate aldolase(p-xylene) (EC 4.1.2.n4, 4.1.3.39, 4.1.3.43), no gene assigned.

Fatty acid elongation
- Acetyl-CoA + 20 H+ + 7 Malonyl CoA + 14 NADPH → 7 CO2 + 8 CoA + 6 H2O + Hexadecanoate (n-C16:0) + 14 NADP+ in the cytosol. B-ketoacyl synthetase (palmitate, n-C16:0) (EC 2.3.1.41, 2.3.1.85), encoded by HDIOOA_03295 or (HDIOOA_04025 and HDIOOA_04026).

Mannan Metabolism
- H2O + Mannotriose (beta-1,4) → D-Mannose + Mannobiose (beta-1,4) in the cytosol. Mannase, no gene assigned.
- H2O + Mannobiose (beta-1,4) → 2 D-Mannose in the cytosol. Mannase, no gene assigned.

Alternate Carbon
- D-Mannose ⇌ D-Glucose in the cytosol. Manose epimerase, no gene assigned.

Cofactor and Prosthetic Group Biosynthesis, Terpenoid backbone biosynthesis
- 2-C-methyl-D-erythritol 4-phosphate + CTP + H+ → 4-(cytidine 5'-diphospho)-2-C-methyl-D-erythritol + Diphosphate in the cytosol. 2-C-methyl-D-erythritol 4-phosphate cytidylyltransferase, encoded by HDIOOA_00124.

Cysteine and methionine metabolism
- L-Methionine ⇌ D-Methionine in the cytosol. METRR, encoded by HDIOOA_00699.

Inositol phosphate metabolism
- D-Glucose 6-phosphate → 1D-myo-Inositol 1-phosphate in the cytosol. Myo Inositol 1 phosphate synthase (EC 5.5.1.4), encoded by HDIOOA_00050.

Oxidoreduction of electron transfer metabolites
- 4.5 H+ [cytosol] + NADH [cytosol] + Ubiquinone-8 [cytosol] → 3.5 H+ [extracellular space] + NAD+ [cytosol] + Ubiquinol-8 [cytosol]. NADH dehydrogenase (ubiquinone-8 & 3.5 protons) (EC 1.6.5.3), encoded by HDIOOA_01872.
- H+ + NADPH + Succinyl-CoA ⇌ CoA + NADP+ + Succinic semialdehyde in the cytosol. Succinyl-coA reductase (NADPH) (EC 1.2.1.76), encoded by HDIOOA_04706.

Nicotinate and nicotinamide metabolism
- H+ + Nicotinate + 5-Phospho-alpha-D-ribose 1-diphosphate ⇌ Nicotinate D-ribonucleotide + Diphosphate in the cytosol. NAPRTase (rev) (EC 2.4.2.11), encoded by HDIOOA_00998.

Channel-type facilitator
- Nitrite [cytosol] ⇌ Nitrite [extracellular space]. Nitrite transport, extracellular, encoded by HDIOOA_00412.
- Zinc [extracellular space] → Zinc [cytosol]. Cation Diffusion Facilitator (Cdf) Tcdb:2.A.4.2.3, encoded by HDIOOA_03868.

Other
- H+ + Ammonia ⇌ Ammonium in the cytosol. Ammomnium proton dissociation, spontaneous (no gene).

Biomass and maintenance functions
- ATP + H2O → ADP + H+ + Phosphate in the cytosol. Nucleoside-triphosphatase (ATP) (EC 3.6.1.15, 3.6.1.3, 3.6.1.5, 3.6.1.8, 3.6.3.1, 3.6.3.10, 3.6.3.11, 3.6.3.12, 3.6.3.14, 3.6.3.15, 3.6.3.16, 3.6.3.17, 3.6.3.18, 3.6.3.19, 3.6.3.2, 3.6.3.20, 3.6.3.21, 3.6.3.22, 3.6.3.23, 3.6.3.24, 3.6.3.25, 3.6.3.26, 3.6.3.27, 3.6.3.28, 3.6.3.29, 3.6.3.3, 3.6.3.30, 3.6.3.31, 3.6.3.32, 3.6.3.33, 3.6.3.34, 3.6.3.35, 3.6.3.36, 3.6.3.37, 3.6.3.38, 3.6.3.39, 3.6.3.4, 3.6.3.40, 3.6.3.41, 3.6.3.42, 3.6.3.43, 3.6.3.44, 3.6.3.46, 3.6.3.47, 3.6.3.48, 3.6.3.49, 3.6.3.5, 3.6.3.50, 3.6.3.51, 3.6.3.52, 3.6.3.53, 3.6.3.54, 3.6.3.6, 3.6.3.7, 3.6.3.8, 3.6.3.9, 3.6.4.1, 3.6.4.10, 3.6.4.11, 3.6.4.12, 3.6.4.13, 3.6.4.2, 3.6.4.3, 3.6.4.4, 3.6.4.5, 3.6.4.6, 3.6.4.7, 3.6.4.8, 3.6.4.9), encoded by HDIOOA_00002 or HDIOOA_04474.
- ATP + H2O → ADP + H+ + Phosphate in the cytosol. ATP maintenance requirement (EC 3.6.1.15, 3.6.1.3, 3.6.1.5), no gene assigned.

D-Arginine and D-ornithine metabolism
- Ornithine → D-Ornithine in the cytosol. ORNR, encoded by HDIOOA_00699.

ORN transport
- ATP [cytosol] + H2O [cytosol] + Ornithine [extracellular space] → ADP [cytosol] + H+ [cytosol] + Ornithine [cytosol] + Phosphate [cytosol]. Ornithine transport via ABC system (EC 3.6.3.21), encoded by HDIOOA_01426.

Photorespiration/Glyoxylate Degredation
- H+ + Oxalate → CO2 + Formate in the cytosol. Oxalate decarboxylase (EC 4.1.1.2), encoded by HDIOOA_04652.

Pantothenate and CoA biosynthesis
- Beta-Alanine + ATP + (R)-Pantoate → AMP + H+ + (R)-Pantothenate + Diphosphate in the cytosol. Pantoate---beta-alanine ligase (EC 6.3.2.1), encoded by HDIOOA_01894.

Porphyrin and chlorophyll metabolism
- Dihydrosirohydrochlorin + NADP+ → H+ + NADPH + Sirohydrochlorin in the cytosol. PC2DHG, no gene assigned.

Gluconeogenesis
- H+ + Lipoamide + Pyruvate → S-Acetyldihydrolipoamide + CO2 in the cytosol. Pyruvate dehydrogenase (lipoamide) (EC 1.2.4.1), encoded by HDIOOA_00170.
- S-Acetyldihydrolipoamide + CoA ⇌ Acetyl-CoA + Dihydrolipoamide in the cytosol. Pyruvate dehydrogenase (dihydrolipoamide) reversible (EC 2.3.1.12, 2.3.1.168), encoded by HDIOOA_00419.

Aromatic Compounds Degradation, Homogentisate pathway
- O2 + L-Phenylalanine + Tetrahydromonapterin → Dihydromonapterin + H2O + L-Tyrosine in the cytosol. L Phenylalanine tetrahydrobiopterinoxygen oxidoreductase  Tetrahydromonapterin, encoded by HDIOOA_03411 and HDIOOA_04475.

Amino acid metabolism: Proline and Arginine metabolism
- 2-Oxoglutarate + O2 + L-Proline → Trans 4 Hydroxy L proline + CO2 + Succinate in the cytosol. Prolyl 4-hydroxylase (EC 1.14.11.2), encoded by HDIOOA_03588.

Translation
- Alpha-D-Ribose 5-phosphate + Uracil → H2O + Pseudouridine 5 phosphate in the cytosol. Pseudouridylate synthase, encoded by HDIOOA_00249 or HDIOOA_04732.

Pyridoxine Metabolism
- 2 Hydrogen peroxide + Pyridoxamine → 2 H2O + Ammonium + 0.5 O2 + Pyridoxal in the cytosol. Pyridoxal oxidase (EC 1.4.3.5), encoded by HDIOOA_01494.

Alanine, aspartate and glutamate metabolism
- Pyruvate + L-Serine → L-Alanine + Hydroxypyruvate in the cytosol. Serine-pyruvate aminotransferase (EC 2.6.1.51), encoded by HDIOOA_00920.

Thiamine metabolism
- L-Cysteine + 1-deoxy-D-xylulose + Oxidized ferredoxin + L-Tyrosine → 4-Hydroxy-benzyl alcohol + 4-Methyl-5-(2-hydroxyethyl)-thiazole + CO2 + Reduced ferredoxin + H2O + 2 H+ + Ammonium + Pyruvate in the cytosol. Thiazole synthesis from xylulose, encoded by HDIOOA_03033 or HDIOOA_03034.

Aminosugar metabolism
- H2O + UDP-N-acetyl-D-glucosamine ⇌ N-Acetyl-D-mannosamine + H+ + UDP in the cytosol. UDP-N-acetyl-D-glucosamine 2-epimerase (Hydrolysis) (EC 3.2.1.183, 5.1.3.14, 5.1.3.7), encoded by HDIOOA_03786.
- UDP-N-acetyl-D-glucosamine ⇌ UDP-N-acetyl-D-galactosamine in the cytosol. UDP-N-acetylglucosamine 4-epimerase (EC 5.1.3.2, 5.1.3.7), encoded by HDIOOA_01343 or HDIOOA_01352.

UREA CYCLE
- H2O + 2 H+ + Urea → CO2 + 2 Ammonium in the cytosol. Urease (EC 3.5.1.5), encoded by (HDIOOA_04171 and HDIOOA_04174 and HDIOOA_04176) or (HDIOOA_04168 and HDIOOA_04169 and HDIOOA_04170 and HDIOOA_04171 and HDIOOA_04174 and HDIOOA_04175 and HDIOOA_04176 and HDIOOA_04275).